Path2Models BMID000000141093: genome-scale metabolic model of Amycolatopsis mediterranei (strain U-32)
Generated automatically from KEGG and MetaCyc with the SuBliMinaL Toolbox for the Path2Models project (PMID 24180668). The file also holds 2676 placeholder transport steps without genes, one for each metabolite, which are not listed.

The model has 2753 reactions, 5287 metabolites and 3233 genes. Metabolites by compartment: intracellular 2627, extracellular 2627, biomass 33.
The model assigns no subsystems; reactions are grouped by the KEGG pathway of their KEGG reaction, so a group may be only a fragment of its pathway. Arrows are two-way because the pipeline did not curate directions.

Subsystems (reactions, genes):
- Reactions with no subsystem: 1150, 1431
- Purine metabolism: 95, 189
- Arginine and proline metabolism: 70, 158
- Pyrimidine metabolism: 67, 97
- Porphyrin and chlorophyll metabolism: 56, 69
- Glycolysis / Gluconeogenesis: 47, 139
- Glycine, serine and threonine metabolism: 47, 147
- Amino sugar and nucleotide sugar metabolism: 47, 106
- Pyruvate metabolism: 46, 132
- Glyoxylate and dicarboxylate metabolism: 44, 106
- Methane metabolism: 41, 113
- Cysteine and methionine metabolism: 40, 73
- Fatty acid biosynthesis: 38, 81
- Fatty acid degradation: 38, 144
- Carbon fixation pathways in prokaryotes: 37, 157
- Benzoate degradation: 35, 136
- Valine, leucine and isoleucine degradation: 33, 81
- Alanine, aspartate and glutamate metabolism: 33, 97
- Pentose phosphate pathway: 32, 72
- Starch and sucrose metabolism: 32, 61
- Phenylalanine metabolism: 31, 97
- Aminobenzoate degradation: 29, 84
- Phenylalanine, tyrosine and tryptophan biosynthesis: 29, 44
- Galactose metabolism: 28, 54
- Butanoate metabolism: 28, 142
- Nicotinate and nicotinamide metabolism: 28, 45
- One carbon pool by folate: 27, 36
- Aminoacyl-tRNA biosynthesis: 27, 67
- Citrate cycle (TCA cycle): 26, 74
- Fructose and mannose metabolism: 25, 44
- Fatty acid elongation: 25, 81
- Folate biosynthesis: 25, 36
- Propanoate metabolism: 24, 72
- Pantothenate and CoA biosynthesis: 24, 56
- Valine, leucine and isoleucine biosynthesis: 24, 43
- Tyrosine metabolism: 23, 54
- Carbon fixation in photosynthetic organisms: 22, 44
- Tryptophan metabolism: 22, 103
- Glutathione metabolism: 21, 33
- Glycerophospholipid metabolism: 21, 43
- Terpenoid backbone biosynthesis: 20, 39
- Ubiquinone and other terpenoid-quinone biosynthesis: 20, 24
- Histidine metabolism: 20, 46
- Nitrogen metabolism: 19, 51
- Chlorocyclohexane and chlorobenzene degradation: 19, 30
- Streptomycin biosynthesis: 19, 26
- Vitamin B6 metabolism: 17, 53
- Biosynthesis of ansamycins: 17, 18
- Inositol phosphate metabolism: 16, 26
- Lysine biosynthesis: 16, 37
- Peptidoglycan biosynthesis: 16, 26
- Xylene degradation: 16, 22
- Sulfur metabolism: 15, 36
- beta-Alanine metabolism: 15, 44
- Limonene and pinene degradation: 15, 20
- Biosynthesis of unsaturated fatty acids: 14, 45
- Lysine degradation: 14, 88
- Glycerolipid metabolism: 14, 52
- Selenocompound metabolism: 14, 27
- Toluene degradation: 14, 53
- Riboflavin metabolism: 14, 32
- Biotin metabolism: 14, 30
- Pentose and glucuronate interconversions: 13, 20
- Cyanoamino acid metabolism: 13, 59
- Geraniol degradation: 13, 28
- alpha-Linolenic acid metabolism: 13, 60
- Ascorbate and aldarate metabolism: 12, 18
- Chloroalkane and chloroalkene degradation: 12, 27
- Thiamine metabolism: 11, 16
- Dioxin degradation: 10, 19
- Sesquiterpenoid and triterpenoid biosynthesis: 10, 4
- Phosphonate and phosphinate metabolism: 10, 4
- Taurine and hypotaurine metabolism: 9, 27
- Styrene degradation: 9, 24
- Steroid degradation: 9, 18
- Atrazine degradation: 8, 15
- C5-Branched dibasic acid metabolism: 8, 24
- Polycyclic aromatic hydrocarbon degradation: 8, 16
- Lipopolysaccharide biosynthesis: 8, 6
- D-Glutamine and D-glutamate metabolism: 7, 36
- Caprolactam degradation: 7, 35
- Sphingolipid metabolism: 6, 18
- Lipoic acid metabolism: 6, 5
- Carotenoid biosynthesis: 6, 5
- Biosynthesis of type II polyketide products: 6, 4
- Phenylpropanoid biosynthesis: 5, 17
- Synthesis and degradation of ketone bodies: 4, 17
- Tropane, piperidine and pyridine alkaloid biosynthesis: 4, 8
- Bisphenol degradation: 4, 4
- Polyketide sugar unit biosynthesis: 4, 16
- Arachidonic acid metabolism: 4, 5
- Nitrotoluene degradation: 4, 9
- Biosynthesis of type II polyketide backbone: 4, 3
- Biosynthesis of siderophore group nonribosomal peptides: 3, 7
- Glucosinolate biosynthesis: 3, 5
- Isoquinoline alkaloid biosynthesis: 3, 5
- Fluorobenzoate degradation: 3, 6
- Butirosin and neomycin biosynthesis: 3, 12
- Ether lipid metabolism: 3, 4
- Naphthalene degradation: 3, 7
- Primary bile acid biosynthesis: 3, 2
- Retinol metabolism: 3, 10
- D-Arginine and D-ornithine metabolism: 3, 0
- Novobiocin biosynthesis: 2, 5
- Benzoxazinoid biosynthesis: 2, 5
- D-Alanine metabolism: 2, 7
- Ethylbenzene degradation: 2, 8
- Glycosphingolipid biosynthesis - ganglio series: 2, 5
- Glycosaminoglycan degradation: 2, 5
- Penicillin and cephalosporin biosynthesis: 2, 5
- Linoleic acid metabolism: 2, 7
- Monoterpenoid biosynthesis: 2, 2
- Biosynthesis of vancomycin group antibiotics: 1, 4
- Tetracycline biosynthesis: 1, 3
- Aflatoxin biosynthesis: 1, 3
- Zeatin biosynthesis: 1, 1
- N-Glycan biosynthesis: 1, 2
- Steroid hormone biosynthesis: 1, 2
- Stilbenoid, diarylheptanoid and gingerol biosynthesis: 1, 4
- Caffeine metabolism: 1, 1
- Insect hormone biosynthesis: 1, 0
- Indole alkaloid biosynthesis: 1, 1

Biomass reaction BIOMASS_REACTION: glycine + L-tyrosine zwitterion + L-aspartate(1-) + L-lysinium(1+) + L-threonine zwitterion + L-isoleucine zwitterion + L-leucine zwitterion + L-valine zwitterion + L-argininium(1+) + L-asparagine zwitterion + glutamate(1-) + L-glutamine zwitterion + L-proline + L-histidine zwitterion + L-alanine zwitterion + L-serine + L-cysteine zwitterion + L-methionine zwitterion + L-phenylalanine + L-tryptophan zwitterion + AMP + GMP(3-) + CMP + UMP(2-) + dAMP + dGMP(2-) + dCMP(2-) + dTMP + glycogen + ATP => ADP + phosphate + biomass